Galactose metabolism - Clostridium sp. MD294
KEGG pathway clod00052
Organism: Clostridium sp. MD294 (Prokaryotes > Bacteria > Clostridia > Clostridium)
Derived from the reference map by orthology, which does not show that the pathway is active here.
Only part of this genome's gene assignments is listed here.
Class: Metabolism > Carbohydrate metabolism

Galactose degradation, Leloir pathway, galactose => alpha-D-glucose-1P (module M00632, complete in this genome):
Step 1: D-Galactose <=> alpha-D-Galactose (R10619, EC 5.1.3.3). Catalysed by aldose 1-epimerase: mro (C820_002141).
Step 2: alpha-D-Galactose => alpha-D-Galactose 1-phosphate. ATP + alpha-D-Galactose <=> ADP + alpha-D-Galactose 1-phosphate (R01092, EC 2.7.1.6). Catalysed by galactokinase: galK (C820_000589).
Step 3: alpha-D-Galactose 1-phosphate + UDP-glucose <=> UDP-alpha-D-galactose + D-Glucose 1-phosphate. UDP-glucose + alpha-D-Galactose 1-phosphate <=> D-Glucose 1-phosphate + UDP-alpha-D-galactose (R00955, EC 2.7.7.12). Catalysed by UDPglucose--hexose-1-phosphate uridylyltransferase: galT (C820_001532), C820_001537.
Step 4: UDP-alpha-D-galactose <=> UDP-glucose. UDP-glucose <=> UDP-alpha-D-galactose (R00291, EC 5.1.3.2). Catalysed by UDP-glucose 4-epimerase: galE (C820_000999).

Further reactions:
- D-Tagatose 6-phosphate <=> D-Tagatose 1,6-bisphosphate. D-Tagatose 6-phosphate + ATP <=> D-Tagatose 1,6-bisphosphate + ADP (R03236, EC 2.7.1.11). Catalysed by 6-phosphofructokinase 1: pfkA_1 (C820_001281), pfkA_2 (C820_002706); ATP-dependent phosphofructokinase / diphosphate-dependent phosphofructokinase: pfp (C820_000471).
- D-Tagatose 6-phosphate <=> D-Tagatose 1,6-bisphosphate. CTP + D-Tagatose 6-phosphate <=> CDP + D-Tagatose 1,6-bisphosphate (R03237, EC 2.7.1.11). Catalysed by 6-phosphofructokinase 1: pfkA_1, pfkA_2.
- D-Tagatose 6-phosphate <=> D-Tagatose 1,6-bisphosphate. UTP + D-Tagatose 6-phosphate <=> UDP + D-Tagatose 1,6-bisphosphate (R03238, EC 2.7.1.11). Catalysed by 6-phosphofructokinase 1: pfkA_1, pfkA_2.
- D-Tagatose 6-phosphate <=> D-Tagatose 1,6-bisphosphate. ITP + D-Tagatose 6-phosphate <=> IDP + D-Tagatose 1,6-bisphosphate (R03239, EC 2.7.1.11). Catalysed by 6-phosphofructokinase 1: pfkA_1, pfkA_2.
- D-Galactose <=> D-Tagatose (R13545, EC 5.3.1.4). Catalysed by L-arabinose isomerase: araA (C820_000238).
- alpha-D-Glucose <=> alpha-D-Glucose 6-phosphate. ATP + alpha-D-Glucose <=> ADP + alpha-D-Glucose 6-phosphate (R01786, EC 2.7.1.2). Catalysed by glucokinase: glkA (C820_002209).
- alpha-D-Galactosyl-(1->3)-1D-myo-inositol <=> D-Galactose + myo-Inositol. alpha-D-Galactosyl-(1->3)-1D-myo-inositol + H2O <=> myo-Inositol + D-Galactose (R01194, EC 3.2.1.22). Catalysed by alpha-galactosidase: agaSK_1 (C820_000078), agaSK_2 (C820_002156), agaSK_3 (C820_002793).
- Raffinose => Sucrose. Raffinose + H2O <=> D-Galactose + Sucrose (R01103, EC 3.2.1.22). Catalysed by alpha-galactosidase: agaSK_1, agaSK_2, agaSK_3.
- Sucrose => D-Glucose + D-Fructose. Sucrose + H2O <=> D-Fructose + D-Glucose (R00801, EC 3.2.1.20, 3.2.1.26). Catalysed by alpha-glucosidase: tvaI (C820_002099), C820_002163; beta-fructofuranosidase: scrB_1 (C820_001621), scrB_2 (C820_002450), C820_002452.
- Raffinose => Melibiose. Raffinose + H2O <=> Melibiose + D-Fructose (R02410, EC 3.2.1.26). Catalysed by beta-fructofuranosidase: scrB_1, scrB_2, C820_002452.
- Melibiose => D-Galactose + D-Glucose. Melibiose + H2O <=> D-Galactose + D-Glucose (R01101, EC 3.2.1.22). Catalysed by alpha-galactosidase: agaSK_1, agaSK_2, agaSK_3.
- Stachyose => D-Galactose + Raffinose. Stachyose + H2O <=> Raffinose + D-Galactose (R03634, EC 3.2.1.22). Catalysed by alpha-galactosidase: agaSK_1, agaSK_2, agaSK_3.
- Stachyose => D-Gal alpha 1->6D-Gal alpha 1->6D-Glucose. Stachyose + H2O <=> D-Gal alpha 1->6D-Gal alpha 1->6D-Glucose + D-Fructose (R03635, EC 3.2.1.26). Catalysed by beta-fructofuranosidase: scrB_1, scrB_2, C820_002452.
- D-Gal alpha 1->6D-Gal alpha 1->6D-Glucose => Melibiose + D-Galactose. D-Gal alpha 1->6D-Gal alpha 1->6D-Glucose + H2O <=> D-Galactose + Melibiose (R05549, EC 3.2.1.22). Catalysed by alpha-galactosidase: agaSK_1, agaSK_2, agaSK_3.
- D-Glucose 1-phosphate <=> alpha-D-Glucose 6-phosphate (R00959, EC 5.4.2.2). Catalysed by phosphoglucomutase: pgcA (C820_000369).
- 3-beta-D-Galactosyl-sn-glycerol <=> Glycerol + D-Galactose. 3-beta-D-Galactosyl-sn-glycerol + H2O <=> D-Galactose + Glycerol (R01104, EC 3.2.1.22). Catalysed by alpha-galactosidase: agaSK_1, agaSK_2, agaSK_3.
- Epimelibiose <=> D-Mannose + D-Galactose. Epimelibiose + H2O <=> D-Mannose + D-Galactose (R01329, EC 3.2.1.22). Catalysed by alpha-galactosidase: agaSK_1, agaSK_2, agaSK_3.
- Melibiitol <=> D-Sorbitol + D-Galactose. Melibiitol + H2O <=> D-Sorbitol + D-Galactose (R02926, EC 3.2.1.22). Catalysed by alpha-galactosidase: agaSK_1, agaSK_2, agaSK_3.

Modules complete in this genome:
- Galactose degradation, Leloir pathway, galactose => alpha-D-glucose-1P (M00632)
- UDP-Gal biosynthesis, Gal => UDP-Gal (M00554)
